MISCALLANEOUS (BIOTIN METABOLISM) in an organism or community that the file does not name
Subsystem of model_iCHO2291 (LewisLabUCSD/iCHO3K), a genome-scale metabolic model of an organism or community that the file does not name. It holds 12 reactions and 2 genes.

reaction | equation | compartment | EC | gene rule | PMID
biotinidase (biotin), nuclear | Biocytin + H2O => Biotin + L-lysinium(1+) | nucleus | 3.5.1.12 | 100755324 | -
biotinidase (biotin), extracellular | H2O + Biocytin => L-lysinium(1+) + Biotin | extracellular space | 3.5.1.12 | 100755324 | -
proteolysis of apoC-Lys-btn | H2O + Holocarboxylase (biotin covalent bound to Lys residue of apoC) => Biocytin + Apocarboxlase (no lys residue) | cytosol | - | - | -
Apocarboxylase formation | Apocarboxlase (no lys residue) + L-lysinium(1+) => H2O + proton + Apocarboxylase (Lys residue) | cytosol | - | - | -
holocarboxylase synthestase (biotin protein ligase) | Apocarboxylase (Lys residue) + biotinyl-5'-AMP(1-) => proton + AMP(2-) + Holocarboxylase (biotin covalent bound to Lys residue of apoC) | cytosol | 6.3.4.11 | 100752840 | -
biotinidase (biotin) | H2O + Biocytin => L-lysinium(1+) + Biotin | cytosol | 3.5.1.12 | 100755324 | -
biotin-[acetyl-CoA-carboxylase] ligase | ATP(4-) + proton + Biotin => Diphosphate(3-) + biotinyl-5'-AMP(1-) | cytosol | 6.3.4.15 | 100752840 | -
proteolysis of apoC-Lys-btn, mitochondrial | H2O + Holocarboxylase (biotin covalent bound to Lys residue of apoC) => Biocytin + Apocarboxlase (no lys residue) | mitochondrion | - | - | -
Apocarboxylase formation, mitochondrial | Apocarboxlase (no lys residue) + L-lysinium(1+) => proton + H2O + Apocarboxylase (Lys residue) | mitochondrion | - | - | -
holocarboxylase synthestase (biotin protein ligase), mitochondrial | Apocarboxylase (Lys residue) + biotinyl-5'-AMP(1-) => proton + AMP(2-) + Holocarboxylase (biotin covalent bound to Lys residue of apoC) | mitochondrion | 6.3.4.11 | 100752840 | -
biotinidase (biotin), mitochondrial | H2O + Biocytin => L-lysinium(1+) + Biotin | mitochondrion | 3.5.1.12 | 100755324 | -
biotin-[acetyl-CoA-carboxylase] ligase, mitochondrial | proton + ATP(4-) + Biotin => Diphosphate(3-) + biotinyl-5'-AMP(1-) | mitochondrion | 6.3.4.15 | 100752840 | -

Genes: 100752840, 100755324